Metabolism of xenobiotics by cytochrome P450 in Propionibacterium acidifaciens
Subsystem of 556499.3 (emmamglass/ProbioticsAndWomensHealth), a genome-scale metabolic model of Propionibacterium acidifaciens. It holds 21 reactions and 5 genes.
The model file names no subsystems; reactions are grouped by the subsystem or pathway that their identifiers have in BiGG, VMH, KEGG or MetaCyc, so a group may be only a fragment of its pathway.
Identifiers like blo:BL1090 are KEGG genes, often of other species, which seem to stand in for this genome's matching genes.

- Chloral hydrate + NADH + H+ <-> Trichloroethanol + H2O + NAD in the cytosol. Trichloroethanol:NAD+ oxidoreductase (EC 1.1.1.1), encoded by blo:BL1090 or paus:NCTC13651_01146.
- 2,3-Epoxyaflatoxin B1 + GSH <-> Aflatoxin B1exo-8,9-epoxide-GSH in the cytosol. glutathione-S-transferase (EC 2.5.1.18), encoded by rbd:ALSL_1589 or rme:Rmet_2501.
- 2,2-Dichlorooxirane + GSH <-> 2-(S-Glutathionyl)acetyl chloride + Cl- + H+ in the cytosol. 1,1-Dichloroethylene-Epoxide:Glutathione S-(Chloroepoxyethyl)Transferase [2-(S-Glutathionyl)Acetyl-Chloride-Forming] (EC 2.5.1.18), encoded by rbd:ALSL_1589 or rme:Rmet_2501.
- TCE + GSH <-> DCVG + H+ + Cl- in the cytosol. Trichloroethene:Glutathione S-(1,2-Dichlorovinyl)Transferase (EC 2.5.1.18), encoded by rbd:ALSL_1589 or rme:Rmet_2501.
- GSH + 2-(S-Glutathionyl)acetyl chloride <-> 2-(S-Glutathionyl)acetyl glutathione + H+ + Cl- in the cytosol. 2-(S-Glutathionyl)Acetyl-Chloride:Glutathione 2-(S-Glutathionyl)Acetyltransferase (EC 2.5.1.18), encoded by rbd:ALSL_1589 or rme:Rmet_2501.
- Chloroacetyl chloride + GSH <-> S-(2-Chloroacetyl)glutathione + H+ + Cl- in the cytosol. Chloroacetyl-Chloride:Glutathione S-Chloroacetyltransferase (EC 2.5.1.18), encoded by rbd:ALSL_1589 or rme:Rmet_2501.
- 1-Nitronaphthalene-5,6-oxide + GSH <-> 1-Nitro-5-hydroxy-6-glutathionyl-5,6-dihydronaphthalene in the cytosol. 1-Nitro-5-Hydroxy-6-Glutathionyl-5,6-Dihydronaphthalene Glutathione-Lyase (Epoxide-Forming) (EC 2.5.1.18), encoded by rbd:ALSL_1589 or rme:Rmet_2501.
- 1-Nitronaphthalene-7,8-oxide + GSH <-> 1-Nitro-7-hydroxy-8-glutathionyl-7,8-dihydronaphthalene in the cytosol. 1-Nitro-7-Hydroxy-8-Glutathionyl-7,8-Dihydronaphthalene Glutathione-Lyase (Epoxide-Forming) (EC 2.5.1.18), encoded by rbd:ALSL_1589 or rme:Rmet_2501.
- Bromobenzene-2,3-oxide + GSH <-> 2,3-Dihydro-2-S-glutathionyl-3-hydroxy bromobenzene in the cytosol. 2,3-Dihydro-2-S-Glutathionyl-3-Hydroxy Bromobenzene Glutathione-Lyase (Epoxide-Forming) (EC 2.5.1.18), encoded by rbd:ALSL_1589 or rme:Rmet_2501.
- Benzo[a]pyrene-cis-7,8-dihydrodiol + GSH <-> 7,8-Dihydro-7-hydroxy-8-S-glutathionyl-benzo[a]pyrene + H2O in the cytosol. 7,8-dihydro-7-hydroxy-8-S-glutathionyl-benzo[a]pyrene hydrolase (EC 2.5.1.18), encoded by rbd:ALSL_1589 or rme:Rmet_2501.
- (1S,2R)-Naphthalene epoxide + GSH <-> (1S)-Hydroxy-(2S)-glutathionyl-1,2-dihydronaphthalene in the cytosol. (1S)-Hydroxy-(2S)-Glutathionyl-1,2-Dihydronaphthalene Glutathione-Lyase (Epoxide-Forming) (EC 2.5.1.18), encoded by rbd:ALSL_1589 or rme:Rmet_2501.
- 2,2-Dichloroacetaldehyde + GSH <-> S-(2,2-Dichloro-1-hydroxy)ethyl glutathione in the cytosol. S-(2,2-Dichloro-1-Hydroxy)Ethyl-Glutathione 2,2-Dichloroacetaldehyde-Lyase (Glutathione-Forming) (EC 2.5.1.18), encoded by rbd:ALSL_1589 or rme:Rmet_2501.
- Benzo[a]pyrene-4,5-oxide + GSH <-> 4,5-Dihydro-4-hydroxy-5-S-glutathionyl-benzo[a]pyrene in the cytosol. 4,5-Dihydro-4-Hydroxy-5-S-Glutathionyl-Benzo[A]Pyrene Glutathione-Lyase (Epoxide-Forming) (EC 2.5.1.18), encoded by rbd:ALSL_1589 or rme:Rmet_2501.
- 2-Bromoacetaldehyde + GSH <-> HBr + S-(Formylmethyl)glutathione + H+ in the cytosol. 2-Bromoacetaldehyde:Glutathione S-(Formylmethyl)Transferase (EC 2.5.1.18), encoded by rbd:ALSL_1589 or rme:Rmet_2501.
- 1,2-Dibromoethane + GSH <-> Glutathione episulfonium ion + H+ + 2 HBr in the cytosol. 1,2-Dibromoethane:Glutathione Ethylenetransferase (EC 2.5.1.18), encoded by rbd:ALSL_1589 or rme:Rmet_2501.
- GSH + (1S,2R)-Naphthalene epoxide <-> (1R)-Glutathionyl-(2R)-hydroxy-1,2-dihydronaphthalene in the cytosol. (1R)-Glutathionyl-(2R)-Hydroxy-1,2-Dihydronaphthalene Glutathione-Lyase (Epoxide-Forming) (EC 2.5.1.18), encoded by rbd:ALSL_1589 or rme:Rmet_2501.
- Bromobenzene-3,4-oxide + GSH <-> 3,4-Dihydro-3-hydroxy-4-S-glutathionyl bromobenzene in the cytosol. 3,4-Dihydro-3-Hydroxy-4-S-Glutathionyl Bromobenzene Glutathione-Lyase (Epoxide-Forming) (EC 2.5.1.18), encoded by rbd:ALSL_1589 or rme:Rmet_2501.
- GSH + 1-Nitronaphthalene-5,6-oxide <-> 1-Nitro-5-glutathionyl-6-hydroxy-5,6-dihydronaphthalene in the cytosol. 1-Nitro-5-Glutathionyl-6-Hydroxy-5,6-Dihydronaphthalene Glutathione-Lyase (Epoxide-Forming) (EC 2.5.1.18), encoded by rbd:ALSL_1589 or rme:Rmet_2501.
- (1R,2S)-Naphthalene epoxide + GSH <-> (1R)-Hydroxy-(2R)-glutathionyl-1,2-dihydronaphthalene in the cytosol. (1R)-Hydroxy-(2R)-Glutathionyl-1,2-Dihydronaphthalene Glutathione-Lyase (Epoxide-Forming) (EC 2.5.1.18), encoded by rbd:ALSL_1589 or rme:Rmet_2501.
- GSH + 1-Nitronaphthalene-7,8-oxide <-> 1-Nitro-7-glutathionyl-8-hydroxy-7,8-dihydronaphthalene in the cytosol. 1-Nitro-7-Glutathionyl-8-Hydroxy-7,8-Dihydronaphthalene Glutathione-Lyase (Epoxide-Forming) (EC 2.5.1.18), encoded by rbd:ALSL_1589 or rme:Rmet_2501.
- 1,2-Dihydronaphthalene-1,2-diol + NADP -> 1,2-Naphthalenediol + NADPH + H+ in the cytosol. 1,2-Dihydronaphthalene-1,2-diol dehydrogenase (EC 1.3.1.20), encoded by ppeo:ABE82_04575.